Nucleotides and nucleic acids in an organism or community that the file does not name
Subsystem of model_1 (rafaefarrukh/BSc_Thesis), a genome-scale metabolic model of an organism or community that the file does not name. It holds 13 reactions and 5 genes.
The model file names no subsystems; reactions are grouped by the subsystem or pathway that their identifiers have in BiGG, VMH, KEGG or MetaCyc, so a group may be only a fragment of its pathway.

1. 3  nucleotidase  3  AMP (3NUCLE1), EC 3.1.3.6
   3 AMP + H2O ⇌ Adenosine + Phosphate  (cytosol)
   Genes: BHNFPM_03821

2. 3  nucleotidase  3  UMP (3NUCLE2), EC 3.1.3.6
   3 UMP + H2O ⇌ Phosphate + Uridine  (cytosol)
   Genes: BHNFPM_03821

3. 3  nucleotidase  3  cMP (3NUCLE3), EC 3.1.3.6
   3 CMP + H2O ⇌ Cytidine + Phosphate  (cytosol)
   Genes: BHNFPM_03821

4. 3  nucleotidase  guanosine 3  phosphate (3NUCLE4), EC 3.1.3.6
   Guanosine 3 phosphate + H2O ⇌ Guanosine + Phosphate  (cytosol)
   Genes: BHNFPM_03821

5. Deoxycytidine kinase (ADADir), EC 2.7.1.145, 2.7.1.213, 2.7.1.74
   ATP + Deoxycytidine → ADP + DCMP + H+  (cytosol)
   Genes: BHNFPM_00026

6. Deoxyinosine kinase (DINSK)
   ATP + Deoxyinosine → ADP + DIMP C10H12N4O7P + H+  (cytosol)
   Genes: BHNFPM_00027

7. NAD kinase  GTP (NADK1), EC 2.7.1.23
   GTP + NAD+ → GDP + H+ + NADP+  (cytosol)
   Genes: BHNFPM_01742

8. NAD kinase  dATP (NADK2), EC 2.7.1.23
   DATP + NAD+ → DADP + H+ + NADP+  (cytosol)
   Genes: BHNFPM_01742

9. NAD kinase  dGTP (NADK3), EC 2.7.1.23
   DGTP + NAD+ → DGDP + H+ + NADP+  (cytosol)
   Genes: BHNFPM_01742

10. NAD kinase  dCTP (NADK4), EC 2.7.1.23
   DCTP + NAD+ → DCDP + H+ + NADP+  (cytosol)
   Genes: BHNFPM_01742

11. NAD kinase  dTTP (NADK5), EC 2.7.1.23
   DTTP + NAD+ → DTDP + H+ + NADP+  (cytosol)
   Genes: BHNFPM_01742

12. Phosphoribosylaminoimidazole synthetase (PRAIS_1), EC 6.3.3.1
   ATP + 2-(Formamido)-N1-(5-phospho-D-ribosyl)acetamidine → ADP + 5-amino-1-(5-phospho-D-ribosyl)imidazole + H+ + Phosphate  (cytosol)
   Genes: BHNFPM_00428

13. Uricase (URIC), EC 1.7.3.3
   2 H2O + O2 + Urate → Allantoin + CO2 + Hydrogen peroxide  (cytosol)